Glyoxylate and dicarboxylate metabolism in Ilumatobacter coccineus YM16-304
Subsystem of KBase model GCF_000348785.1, a genome-scale metabolic model of Ilumatobacter coccineus YM16-304. It holds 10 reactions and 12 genes.
The model file names no subsystems; reactions are grouped by the subsystem or pathway that their identifiers have in BiGG, VMH, KEGG or MetaCyc, so a group may be only a fragment of its pathway.

reaction | equation | compartment | EC | gene rule | PMID
(R)-Glycerate:NAD+ oxidoreductase | NAD + Glycerate ⇌ NADH + H+ + Tartronate semialdehyde | cytosol | 1.1.1.60 | YM304_RS08315 | -
(R)-Glycerate:NADP+ oxidoreductase | NADP + Glycerate ⇌ NADPH + H+ + Tartronate semialdehyde | cytosol | 1.1.1.60 | YM304_RS08315 | -
hydrogen-peroxide:hydrogen-peroxide oxidoreductase | 2 H2O2 → 2 H2O + O2 | cytosol | 1.11.1.21, 1.11.1.6 | YM304_RS02760 | -
10-Formyltetrahydrofolate amidohydrolase | H2O + 10-Formyltetrahydrofolate → Formate + H+ + Tetrahydrofolate | cytosol | 3.5.1.10 | YM304_RS14170 | -
Formate:NAD+ oxidoreductase | NAD + Formate → NADH + CO2 | cytosol | 1.17.1.9, 1.2.1.2 | (YM304_RS00075 and YM304_RS00925) or YM304_RS02515 | -
2-Phosphoglycolate phosphohydrolase | H2O + 2-Phosphoglycolate → Phosphate + Glycolate | cytosol | 3.1.3.18 | YM304_RS16690 | -
Glycolate:oxygen 2-oxidoreductase | O2 + Glycolate → H2O2 + Glyoxalate | cytosol | 1.1.3.15 | YM304_RS13200 | -
aldehyde dehydrogenase (glyoxylate, NAD) | H2O + NAD + Glyoxalate ⇌ NADH + 2 H+ + Oxalate | cytosol | - | YM304_RS20220 and YM304_RS15850 and YM304_RS15375 | -
(3S)-3-carboxy-3-hydroxypropanoyl-CoA glyoxylate-lyase (acetyl-CoA-forming) | Malyl-CoA ⇌ Acetyl-CoA + Glyoxalate | cytosol | 4.1.3.24 | YM304_RS07155 | -
glycolaldehyde:NAD+ oxidoreductase | H2O + NAD + Glycolaldehyde → NADH + 2 H+ + Glycolate | cytosol | 1.2.1.21 | - | -